Streptomycin biosynthesis in an organism or community that the file does not name
Subsystem of Community_model_SEED_model (cshenry/fba_tools), a genome-scale metabolic model of an organism or community that the file does not name. It holds 11 reactions and 17 genes.
The model file names no subsystems; reactions are grouped by the subsystem or pathway that their identifiers have in BiGG, VMH, KEGG or MetaCyc, so a group may be only a fragment of its pathway.

reaction | equation | compartment | EC | gene rule | PMID
dTTP alpha D glucose 1 phosphate thymidylyltransferase c1 | Glucose-1-phosphate + TTP ⇌ PPi + dTDPglucose | cytosol_1 | 2.7.7.24 | CCESR16_IDBA.bin.002.genome.CDS.844 or CCESR16_IDBA.bin.002.genome.CDS.1625 or CCESR16_IDBA.bin.002.genome.CDS.1837 | -
dTDPglucose 4 6 hydro lyase c1 | dTDPglucose → H2O + dTDP-4-oxo-6-deoxy-D-glucose | cytosol_1 | 4.2.1.46 | CCESR16_IDBA.bin.002.genome.CDS.1602 | -
dTDP 4 dehydro 6 deoxy D glucose 3 5 epimerase c1 | dTDP-4-oxo-6-deoxy-D-glucose ⇌ dTDP-4-oxo-L-rhamnose | cytosol_1 | 5.1.3.13 | CCESR16_IDBA.bin.002.genome.CDS.1623 | -
dTDP 6 deoxy L mannose NADP plus 4 oxidoreductase c1 | NADP + dTDP-rhamnose ⇌ NADPH + H+ + dTDP-4-oxo-L-rhamnose | cytosol_1 | 1.1.1.133 | CCESR16_IDBA.bin.002.genome.CDS.1624 or CCESR16_IDBA.bin.002.genome.CDS.1624 | -
ATP streptomycin 6 phosphotransferase c1 | ATP + Streptomycin ⇌ ADP + Streptomycin 6-phosphate | cytosol_1 | 2.7.1.72 | CCESR16_IDBA.bin.002.genome.CDS.2267 or CCESR16_IDBA.bin.002.genome.CDS.4385 | -
dTTP alpha D glucose 1 phosphate thymidylyltransferase c2 | Glucose-1-phosphate + TTP ⇌ PPi + dTDPglucose | cytosol_2 | 2.7.7.24 | CCESR16_IDBA.bin.001.genome.CDS.3651 or CCESR16_IDBA.bin.001.genome.CDS.5140 | -
dTDPglucose 4 6 hydro lyase c2 | dTDPglucose → H2O + dTDP-4-oxo-6-deoxy-D-glucose | cytosol_2 | 4.2.1.46 | CCESR16_IDBA.bin.001.genome.CDS.3674 or CCESR16_IDBA.bin.001.genome.CDS.6379 or CCESR16_IDBA.bin.001.genome.CDS.3649 | -
dTDP 4 dehydro 6 deoxy D glucose 3 5 epimerase c2 | dTDP-4-oxo-6-deoxy-D-glucose ⇌ dTDP-4-oxo-L-rhamnose | cytosol_2 | 5.1.3.13 | CCESR16_IDBA.bin.001.genome.CDS.3652 | -
dTDP 6 deoxy L mannose NADP plus 4 oxidoreductase c2 | NADP + dTDP-rhamnose ⇌ NADPH + H+ + dTDP-4-oxo-L-rhamnose | cytosol_2 | 1.1.1.133 | CCESR16_IDBA.bin.001.genome.CDS.3650 or CCESR16_IDBA.bin.001.genome.CDS.3650 | -
1D 1 Guanidino 3 amino 1 3 dideoxy scyllo inositol pyruvate aminotransferase c2 | Pyruvate + 1D-1-Guanidino-3-amino-1,3-dideoxy-scyllo-inositol ⇌ L-Alanine + 1D-1-Guanidino-1-deoxy-3-dehydro-scyllo-inositol | cytosol_2 | 2.6.1.56 | CCESR16_IDBA.bin.001.genome.CDS.3642 | -
1D myo Inositol 3 phosphate phosphohydrolase c2 | H2O + Inositol 3-phosphate → Phosphate + L-Inositol | cytosol_2 | 3.1.3.25 | CCESR16_IDBA.bin.001.genome.CDS.6115 | -

Genes: CCESR16_IDBA.bin.002.genome.CDS.1623, CCESR16_IDBA.bin.002.genome.CDS.1602, CCESR16_IDBA.bin.002.genome.CDS.844, CCESR16_IDBA.bin.002.genome.CDS.1625, CCESR16_IDBA.bin.002.genome.CDS.1837, CCESR16_IDBA.bin.002.genome.CDS.2267, CCESR16_IDBA.bin.002.genome.CDS.4385, CCESR16_IDBA.bin.002.genome.CDS.1624, CCESR16_IDBA.bin.001.genome.CDS.3652, CCESR16_IDBA.bin.001.genome.CDS.3674, CCESR16_IDBA.bin.001.genome.CDS.6379, CCESR16_IDBA.bin.001.genome.CDS.3649, CCESR16_IDBA.bin.001.genome.CDS.3651, CCESR16_IDBA.bin.001.genome.CDS.5140, CCESR16_IDBA.bin.001.genome.CDS.3642, CCESR16_IDBA.bin.001.genome.CDS.6115, CCESR16_IDBA.bin.001.genome.CDS.3650